Phenylalanine metabolism in Acinetobacter haemolyticus NIPH 261
Subsystem of AGORA2 Acinetobacter haemolyticus NIPH 261, a genome-scale metabolic model of Acinetobacter haemolyticus NIPH 261, version 2.01. It holds 14 reactions and 23 genes.

reaction | equation | compartment | EC | gene rule | PMID
3-deoxy-D-arabino-heptulosonate 7-phosphate synthetase | D-Erythrose 4-phosphate + H2O + Phosphoenolpyruvate => 2-Dehydro-3-deoxy-D-arabino-heptonate 7-phosphate + phosphate | cytosol | 4.1.2.15 | unknown genes and (g.31235.CDS.1835 or g.31235.CDS.2159) | -
3-dehydroquinate synthase | 2-Dehydro-3-deoxy-D-arabino-heptonate 7-phosphate => 3-Dehydroquinate + phosphate | cytosol | 4.2.3.4 | g.31235.CDS.336 | -
3-dehydroquinate dehydratase, irreversible | 3-Dehydroquinate => 3-Dehydroshikimate + H2O | cytosol | 4.2.1.10 | g.31235.CDS.1694 or g.31235.CDS.2153 | -
3-Dehydroshikimate hydro-lyase | 3-Dehydroshikimate => Protocatechuate + H2O | cytosol | 4.2.1.118 | g.31235.CDS.1444 | -
shikimate dehydrogenase | 3-Dehydroshikimate + H+ + NADPH <=> NADP+ + Shikimate | cytosol | 1.1.1.25 | g.31235.CDS.264 | -
shikimate kinase | ATP + Shikimate => ADP + H+ + Shikimate 5-phosphate | cytosol | 2.7.1.71 | 1217986.3.509_1.peg | -
3-phosphoshikimate 1-carboxyvinyltransferase | Phosphoenolpyruvate + Shikimate 5-phosphate <=> 5-O-(1-Carboxyvinyl)-3-phosphoshikimate + phosphate | cytosol | 2.5.1.19 | 1217986.3.2275_23.peg | -
chorismate synthase | 5-O-(1-Carboxyvinyl)-3-phosphoshikimate => chorismate + phosphate | cytosol | 4.2.3.5 | 1217986.3.1983_9.peg | -
chorismate mutase | chorismate => Prephenate | cytosol | 5.4.99.5 | 1217986.3.2276_10_13.peg | -
L-arogenate:2-oxoglutarate aminotransferase | L-Arogenate + Oxaloacetate <=> L-aspartate + Prephenate | cytosol | 2.6.1.57 | 1217986.3.1539_21.peg or 1217986.3.1749_21.peg or 1217986.3.2069_21.peg or 1217986.3.2214_21.peg or 1217986.3.2953_20.peg or 1217986.3.3345_16.peg or 1217986.3.693_21.peg or 1217986.3.721_21.peg or 1217986.3.730_21.peg or 1217986.3.781_21.peg | -
prephenate dehydratase | H+ + Prephenate => CO2 + H2O + keto-phenylpyruvate | cytosol | 4.2.1.51 | 1217986.3.2276_10_13.peg | -
Phenylalanine Transaminase | 2-Oxoglutarate + L-phenylalanine <=> L-glutamate + keto-phenylpyruvate | cytosol | 2.6.1.1, 2.6.1.42, 2.6.1.5, 2.6.1.57, 2.6.1.58, 2.6.1.9 | 1217986.3.1539_21.peg or 1217986.3.1749_21.peg or 1217986.3.2069_21.peg or 1217986.3.2214_21.peg or 1217986.3.2953_20.peg or 1217986.3.3345_16.peg or 1217986.3.693_21.peg or 1217986.3.721_21.peg or 1217986.3.730_21.peg or 1217986.3.781_21.peg | -
Phenylacetate Coenzyme A Ligase | ATP + CoA + phenylacetate => AMP + phenylacetyl-CoA(4-) + Diphosphate | cytosol | 6.2.1.30 | g.31235.CDS.2087 | -
L-Phenylalanine Carboxy-Lyase | H+ + L-phenylalanine => CO2 + 2-phenylethanamine | cytosol | 4.1.1.28, 4.1.1.53 | g.31235.CDS.111 | -

Genes: 1217986.3.2276_10_13.peg, 1217986.3.1983_9.peg, g.31235.CDS.1835, g.31235.CDS.2159, g.31235.CDS.336, g.31235.CDS.1694, g.31235.CDS.2153, g.31235.CDS.1444, 1217986.3.1539_21.peg, 1217986.3.1749_21.peg, 1217986.3.2069_21.peg, 1217986.3.2214_21.peg, 1217986.3.2953_20.peg, 1217986.3.3345_16.peg, 1217986.3.693_21.peg, 1217986.3.721_21.peg, 1217986.3.730_21.peg, 1217986.3.781_21.peg, g.31235.CDS.2087, g.31235.CDS.111, 1217986.3.2275_23.peg, g.31235.CDS.264, 1217986.3.509_1.peg